One subsystem of Path2Models BMID000000140215, a genome-scale metabolic model of Streptococcus equi subsp. equi (strain 4047): 12 reactions and 9 genes.
The model assigns no subsystems; reactions are grouped by the KEGG pathway of their KEGG reaction, so a group may be only a fragment of its pathway. Arrows are two-way because the pipeline did not curate directions.

- H(+) + CoA + (3S)-3-hydroxy-3-methylglutaryl-CoA(5-) ⇌ acetoacetyl-CoA(4-) + H2O + acetyl-CoA(4-) in the intracellular. acetyl-CoA:acetoacetyl-CoA C-acetyltransferase (thioester-hydrolysing, carboxymethyl-forming) (EC 2.3.3.10, 4.1.3.5), encoded by SEQ_1109.
- CoA + acetoacetyl-CoA(4-) ⇌ 2 acetyl-CoA(4-) in the intracellular. Acetyl-CoA:acetyl-CoA C-acetyltransferase (EC 2.3.1.16, 2.3.1.9), encoded by SEQ_1580 or SEQ_1627.
- H2O + L-isoleucine zwitterion + dioxygen ⇌ NH4(+) + hydrogen peroxide + (S)-3-methyl-2-oxovalerate in the intracellular. L-Isoleucine:oxygen oxidoreductase (deaminating) (EC 1.4.3.2), encoded by SEQ_1337.
- 2-oxoglutarate + L-isoleucine zwitterion ⇌ (S)-3-methyl-2-oxovalerate + L-glutamate in the intracellular. L-Isoleucine:2-oxoglutarate aminotransferase (EC 2.6.1.42, 2.6.1.67), encoded by SEQ_1337.
- 2 H(+) + (S)-3-methyl-2-oxovalerate + Thiamine diphosphate ⇌ CO(2) + 2-Methyl-1-hydroxybutyl-TPP in the intracellular. R07603 (EC 1.2.4.4), encoded by SEQ_1403.
- H(+) + [Dihydrolipoyllysine-residue (2-methylpropanoyl)transferase] S-(2-methylbutanoyl)dihydrolipoyllysine + Thiamine diphosphate ⇌ 2-Methyl-1-hydroxybutyl-TPP + Enzyme N6-(lipoyl)lysine in the intracellular. R07604 (EC 1.2.4.4), encoded by SEQ_1403.
- H(+) + NADH(2-) + Enzyme N6-(lipoyl)lysine ⇌ dihydrolipoylprotein + NAD(+) in the intracellular. enzyme N6-(dihydrolipoyl)lysine:NAD+ oxidoreductase (EC 1.8.1.4), encoded by SEQ_1403 or SEQ_1404 or SEQ_1405 or SEQ_1406.
- dihydrolipoylprotein + 2-methylbutanoyl-CoA ⇌ CoA + [Dihydrolipoyllysine-residue (2-methylpropanoyl)transferase] S-(2-methylbutanoyl)dihydrolipoyllysine in the intracellular. (S)-2-methylbutanoyl-CoA:enzyme N6-(dihydrolipoyl)lysine S-(2-methylbutanoyl)transferase (EC 2.3.1.168), encoded by SEQ_1403.
- H(+) + NADH(2-) + NH4(+) + 4-methyl-2-oxopentanoate ⇌ L-leucine zwitterion + H2O + NAD(+) in the intracellular. L-leucine:NAD+ oxidoreductase (deaminating) (EC 1.4.1.9), encoded by SEQ_1337.
- 4-methyl-2-oxopentanoate + L-glutamate ⇌ L-leucine zwitterion + 2-oxoglutarate in the intracellular. L-Leucine:2-oxoglutarate aminotransferase (EC 2.6.1.42, 2.6.1.6, 2.6.1.67), encoded by SEQ_1337.
- 3-methyl-2-oxobutanoate + L-glutamate ⇌ L-valine zwitterion + 2-oxoglutarate in the intracellular. L-Valine:2-oxoglutarate aminotransferase (EC 2.6.1.42, 2.6.1.6), encoded by SEQ_1337 or SEQ_0458.
- H(+) + NADH(2-) + NH4(+) + 3-methyl-2-oxobutanoate ⇌ L-valine zwitterion + H2O + NAD(+) in the intracellular. L-Valine:NAD+ oxidoreductase(deaminating) (EC 1.4.1.23, 1.4.1.9), encoded by SEQ_0458 or SEQ_1337.

Genes: SEQ_1403, SEQ_1404, SEQ_1405, SEQ_1406, SEQ_1580, SEQ_1627, SEQ_1109, SEQ_1337, SEQ_0458

Subsystem: Valine, leucine and isoleucine degradation